NAD metabolism in Escherichia coli P0301867 1
Subsystem of AGORA2 Escherichia coli P0301867 1, a genome-scale metabolic model of Escherichia coli P0301867 1, version 2.01. It holds 18 reactions and 16 genes.

1. L-aspartate oxidase, EC 1.4.3.16
   L-aspartate + H2O + O2 → Hydrogen peroxide + Ammonium + Oxaloacetate  (cytosol)
   Genes: ECP03018671_RS15565

2. L-aspartate oxidase, EC 1.4.3.16
   L-aspartate + Fumarate → H+ + Iminoaspartate + Succinate  (cytosol)

3. quinolinate synthase, EC 4.1.99.-
   Dihydroxyacetone phosphate + Iminoaspartate → 2 H2O + phosphate + quinolinate(2-)  (cytosol)
   Genes: 1116066.3.1099.peg

4. Nicotinate-Nucleotide Diphosphorylase (Carboxylating), EC 2.4.2.19
   2 H+ + 5-Phospho-alpha-D-ribose 1-diphosphate + quinolinate(2-) → CO2 + Nicotinate D-ribonucleotide + Diphosphate  (cytosol)
   Genes: 1116066.3.359.peg

5. Nicotinate-Nucleotide Adenylyltransferase, EC 2.7.7.1, 2.7.7.18
   ATP + H+ + Nicotinate D-ribonucleotide → Deamino-NAD+ + Diphosphate  (cytosol)
   Genes: 1116066.3.999_4.peg

6. NAD synthase (nh3), EC 6.3.1.5, 6.3.5.1
   ATP + Deamino-NAD+ + Ammonium → AMP + H+ + NAD+ + Diphosphate  (cytosol)
   Genes: 1116066.3.2211.peg

7. Nicotinate-nucleotide dimethylbenzimidazole phosphoribosyltransferase, EC 2.4.2.21
   5,6-Dimethylbenzimidazole + Nicotinate D-ribonucleotide → N1-(5-Phospho-alpha-D-ribosyl)-5,6-dimethylbenzimidazole + H+ + Nicotinate  (cytosol)
   Genes: ECP03018671_RS12470

8. NAPRTase, EC 2.4.2.11
   H+ + Nicotinate + 5-Phospho-alpha-D-ribose 1-diphosphate → Nicotinate D-ribonucleotide + Diphosphate  (cytosol)
   Genes: ECP03018671_RS06535

9. Nicotinate D-Ribonucleotide Phosphohydrolase, EC 3.1.3.-, 3.1.3.5
   H2O + Nicotinate D-ribonucleotide → Nicotinate D-ribonucleoside + phosphate  (cytosol)
   Genes: ECP03018671_RS04275

10. nucleotide phosphatase, EC 2.4.2.1
   H+ + Nicotinate + alpha-D-Ribose 1-phosphate ⇌ Nicotinate D-ribonucleoside + phosphate  (cytosol)
   Genes: ECP03018671_RS01135

11. L-aspartate oxidase, EC 1.4.3.16
   L-aspartate + O2 → Hydrogen peroxide + H+ + Iminoaspartate  (cytosol)
   Genes: 1116066.3.3104.peg

12. NAD Kinase, EC 2.7.1.23
   ATP + NAD+ → ADP + H+ + NADP+  (cytosol)
   Genes: ECP03018671_RS16375

13. NAD kinase (dTTP), EC 2.7.1.23
   dTTP + NAD+ → dTDP + H+ + NADP+  (cytosol)
   Genes: ECP03018671_RS16375

14. nicotinamide-nucleotide adenylyltransferase, EC 2.7.7.1, 2.7.7.18
   ATP + H+ + NMN → NAD+ + Diphosphate  (cytosol)
   Genes: ECP03018671_RS01165

15. NMN phosphatase, EC 3.1.3.2
   ADP + H+ + NMN → ATP + N-Ribosylnicotinamide  (cytosol)
   Genes: ECP03018671_RS01165

16. Purine-Nucleoside Phosphorylase, EC 2.4.2.-, 2.4.2.1
   phosphate + N-Ribosylnicotinamide ⇌ H+ + Nicotinamide + alpha-D-Ribose 1-phosphate  (cytosol)
   Genes: ECP03018671_RS01135

17. nicotinamidase, EC 3.5.1.19
   H2O + Nicotinamide → Nicotinate + Ammonium  (cytosol)
   Genes: ECP03018671_RS11280

18. NAD(P) transhydrogenase (B-specific), EC 1.6.1.1
   NAD+ + NADPH ⇌ NADH + NADP+  (cytosol)
   Genes: ECP03018671_RS24375 or ECP03018671_RS10420 or ECP03018671_RS10415